Membrane Lipid Metabolism in an organism or community that the file does not name
Subsystem of GintestinalisAssemblageBGS (maureencarey/paradigm), a genome-scale metabolic model of an organism or community that the file does not name. It holds 12 reactions and 3 genes.
The model file names no subsystems; reactions are grouped by the subsystem or pathway that their identifiers have in BiGG, VMH, KEGG or MetaCyc, so a group may be only a fragment of its pathway.

reaction | equation | compartment | EC | gene rule | PMID
Acetyl-CoA acyltransferase (hexadecanoyl-CoA), (r) | 3-Oxooctadecanoyl-CoA + CoA => Acetyl-CoA + Palmitoyl-CoA (n-C16:0CoA) | cytoplasm | - | GL50581_437-t26_1-p1 | -
Acetyl-CoA C-acyltransferase (butanoyl-CoA) (r) | Acetyl-CoA + Butanoyl-CoA => 3-Oxohexanoyl-CoA + CoA | cytoplasm | 2.3.1.9, 2.3.1.16 | GL50581_437-t26_1-p1 | -
Acetyl-CoA C-acyltransferase (hexanoyl-CoA) (r) | Acetyl-CoA + Hexanoyl-CoA (n-C6:0CoA) => 3-Oxooctanoyl-CoA + CoA | cytoplasm | 2.3.1.9 | GL50581_437-t26_1-p1 | -
Acetyl-CoA C-acyltransferase (3-oxovaleryl-CoA) | Acetyl-CoA + Propanoyl-CoA => 3-Ocopentanoyl-CoA + CoA | cytoplasm | - | GL50581_437-t26_1-p1 | -
Acetyl-CoA C-acetyltransferase | 2 Acetyl-CoA => Acetoacetyl-CoA + CoA | cytoplasm | 2.3.1.9 | GL50581_437-t26_1-p1 | -
Acetyl-CoA carboxylase | Acetyl-CoA + ATP + Bicarbonate => ADP + H+ + Malonyl CoA C24H33N7O19P3S + Phosphate | cytoplasm | 6.4.1.2 | GL50581_1494-t26_1-p1 or GL50581_1829-t26_1-p1 | -
Malonyl-CoA-ACP transacylase | Acyl carrier protein + Malonyl CoA C24H33N7O19P3S => CoA + Malonyl-[acyl-carrier protein] | cytoplasm | 2.3.1.85, 2.3.1.86, 2.3.1.0, 2.3.1.-, 2.3.1.39 | - | -
Acetyl-CoA C-acyltransferase (octanoyl-CoA) (r) | Acetyl-CoA + Octanoyl-CoA (n-C8:0CoA) => 3-Oxodecanoyl-CoA + CoA | cytoplasm | 2.3.1.9, 2.3.1.16 | GL50581_437-t26_1-p1 | -
Acetyl-CoA C-acyltransferase (decanoyl-CoA) (r) | Acetyl-CoA + Decanoyl-CoA (n-C10:0CoA) => 3-Oxododecanoyl-CoA + CoA | cytoplasm | 2.3.1.9 | GL50581_437-t26_1-p1 | -
Acetyl-CoA C-acyltransferase (dodecanoyl-CoA) (r) | Acetyl-CoA + Dodecanoyl-CoA (n-C12:0CoA) => 3-Oxotetradecanoyl-CoA + CoA | cytoplasm | 2.3.1.9, 2.3.1.16 | GL50581_437-t26_1-p1 | -
Acetyl-CoA C-acyltransferase (tetradecanoyl-CoA) (r) | Acetyl-CoA + Tetradecanoyl-CoA (n-C14:0CoA) => 3-Oxohexadecanoyl-CoA + CoA | cytoplasm | 2.3.1.9, 2.3.1.155, 2.3.1.16 | GL50581_437-t26_1-p1 | -
Acetyl-CoA ACP transacylase | Acyl carrier protein + Acetyl-CoA => Acetyl-ACP + CoA | cytoplasm | 2.3.1.85, 2.3.1.86, 2.3.1.180, 2.3.1.41, 2.3.1.179, 2.3.1.-, 2.3.1.38 | - | -